One subsystem of AGORA2 Staphylococcus aureus subsp aureus IS 189, a genome-scale metabolic model of Staphylococcus aureus subsp aureus IS 189, version 2.01: 7 reactions and 5 genes.

1. geranylgeranyltranstransferase, EC 2.5.1.81
   2-trans,6-trans,10-trans-geranylgeranyl diphosphate(3-) + Isopentenyl diphosphate → all-trans-Pentaprenyl diphosphate + Diphosphate  (cytosol)
   Genes: IS189_1117 or IS189_1119

2. trans-pentaprenyltranstransferase, EC 2.5.1.90
   Isopentenyl diphosphate + all-trans-Pentaprenyl diphosphate → all-trans-Hexaprenyl diphosphate + Diphosphate  (cytosol)
   Genes: IS189_1117 or IS189_1119

3. trans-hexaprenyltranstransferase, EC 2.5.1.30
   all-trans-Hexaprenyl diphosphate + Isopentenyl diphosphate → all-trans-Heptaprenyl diphosphate + Diphosphate  (cytosol)
   Genes: IS189_1117 and IS189_1119

4. all-trans-Heptaprenyltransferase, EC 2.5.1.90
   all-trans-Heptaprenyl diphosphate + Isopentenyl diphosphate → all-trans-Octaprenyl diphosphate + Diphosphate  (cytosol)

5. 2-C-methyl-D-erythritol 4-phosphate cytidylyltransferase, EC 2.7.7.60
   2-C-methyl-D-erythritol 4-phosphate + CTP + proton → 4-(cytidine 5-diphospho)-2-C-methyl-D-erythritol + Diphosphate  (cytosol)
   Genes: IS189_2179 or IS189_2174

6. 4-(cytidine 5-diphospho)-2-C-methyl-D-erythritol kinase, EC 2.7.1.148
   4-(cytidine 5-diphospho)-2-C-methyl-D-erythritol + ATP → 2-phospho-4-(cytidine 5-diphospho)-2-C-methyl-D-erythritol + ADP + proton  (cytosol)
   Genes: IS189_3039

7. prenyl transferase, EC 2.5.1.30
   Farnesyl diphosphate + 4 Isopentenyl diphosphate → all-trans-Heptaprenyl diphosphate + 4 Diphosphate  (cytosol)

Genes: IS189_3039, IS189_1117, IS189_1119, IS189_2179, IS189_2174

Subsystem: Terpenoid backbone biosynthesis